A KEGG organism pathway
Organism: Yersinia pestis KIM10+ (biovar Mediaevalis) (Prokaryotes > Bacteria > Enterobacteria > Yersinia)
Genes are placed on KEGG's reference pathway by orthology. The organism may not use every step.

[Genes]
* recJ (y3274): ssDNA exonuclease [K07462; EC 3.1.-.-]
* ssb (y0582): ssDNA-binding protein [K03111]
* recF (y4111): ssDNA and dsDNA binding protein [K03629]
* recO (y1299): recO protein [K03584]
* recR (y1062): recombination and repair protein [K06187]
* recA (y0881): DNA-dependent ATPase, DNA- and ATP-dependent coprotease [K03553]
* polA (y3811): DNA polymerase I [K02335; EC 2.7.7.7]
* ruvA (y2253): Holliday junction helicase subunit [K03550]
* ruvB (y2252): Holliday junction helicase subunit [K03551; EC 5.6.2.4]
* ruvC (y2254): Holliday junction nuclease [K01159; EC 3.1.21.10]
* recG (y0105): DNA helicase [K03655; EC 5.6.2.4]
* recB (y3164): DNA helicase, ATP-dependent dsDNA/ssDNA exonuclease V subunit, ssDNA endonuclease [K03582; EC 3.1.11.5]
* recC (y3166): DNA helicase, ATP-dependent dsDNA/ssDNA exonuclease V subunit, ssDNA endonuclease [K03583; EC 3.1.11.5]
* recD (y3163): DNA helicase, ATP-dependent dsDNA/ssDNA exonuclease V subunit, ssDNA endonuclease [K03581; EC 3.1.11.5]
* Y1106.pl: putative DNA polymerase III, alpha subunit [K02337; EC 2.7.7.7]
* dnaE (y3120): DNA polymerase III, alpha subunit [K02337; EC 2.7.7.7]
* dnaN (y4112): DNA polymerase III, beta-subunit [K02338; EC 2.7.7.7]
* dnaX (y1060): DNA polymerase III, tau and gamma subunits [K02343; EC 2.7.7.7]
* holA (y1182): DNA polymerase III, delta subunit [K02340; EC 2.7.7.7]
* holB (y1765): DNA polymerase III, delta prime subunit [K02341; EC 2.7.7.7]
* dnaQ (y3094): DNA polymerase III, epsilon subunit [K02342; EC 2.7.7.7]
* holE (y2525): DNA polymerase III, theta subunit [K02345; EC 2.7.7.7]
* holC (y0745): DNA polymerase III, chi subunit [K02339; EC 2.7.7.7]
* holD (y3752): DNA polymerase III, psi subunit [K02344; EC 2.7.7.7]
* priA (y0298): primosomal protein N' [K04066; EC 5.6.2.4]
* y1056: putative primosomal replication protein N [K04067]

Name of this pathway: Homologous recombination - Yersinia pestis KIM10+ (biovar Mediaevalis)
KEGG pathway ypk03440
Class: Genetic Information Processing > Replication and repair

Homologous recombination (HR) is essential for the accurate repair of DNA double-strand breaks (DSBs), potentially lethal lesions. HR takes place in the late S-G2 phase of the cell cycle and involves the generation of a single-stranded region of DNA, followed by strand invasion, formation of a Holliday junction, DNA synthesis using the intact strand as a template, branch migration and resolution. It is investigated that RecA/Rad51 family proteins play a central role. The breast cancer susceptibility protein Brca2 and the RecQ helicase BLM (Bloom syndrome mutated) are tumor suppressors that maintain genome integrity, at least in part, through HR.
